# Cardiolipin Biosynthesis CL(16:0/18:0/18:1(9Z)/18:3(6Z,9Z,12Z)) (SMP0083568, PW084586)

Organism: Caenorhabditis elegans
Category: Metabolic

## Summary
Cardiolipin (CL) is an important component of the inner mitochondrial membrane where it constitutes about 20% of the total lipid composition. It is essential for the optimal function of numerous enzymes that are involved in mitochondrial energy metabolism (Wikipedia). Cardiolipin biosynthesis occurs mainly in the mitochondria, but there also exists an alternative synthesis route for CDP-diacylglycerol that takes place in the endoplasmic reticulum. This second route may supplement this pathway. All membrane-localized enzymes are coloured dark green in the image. First, dihydroxyacetone phosphate (or glycerone phosphate) from glycolysis is used by the cytosolic enzyme glycerol-3-phosphate dehydrogenase [NAD(+)] to synthesize sn-glycerol 3-phosphate. Second, the mitochondrial outer membrane enzyme glycerol-3-phosphate acyltransferase esterifies an acyl-group to the sn-1 position of sn-glycerol 3-phosphate to form 1-acyl-sn-glycerol 3-phosphate (lysophosphatidic acid or LPA). Third, the enzyme 1-acyl-sn-glycerol-3-phosphate acyltransferase converts LPA into phosphatidic acid (PA or 1,2-diacyl-sn-glycerol 3-phosphate) by esterifying an acyl-group to the sn-2 position of the glycerol backbone. PA is then transferred to the inner mitochondrial membrane to continue cardiolipin synthesis. Fourth, magnesium-dependent phosphatidate cytidylyltransferase catalyzes the conversion of PA into CDP-diacylglycerol. Fifth, CDP-diacylglycerol--glycerol-3-phosphate 3-phosphatidyltransferase synthesizes phosphatidylglycerophosphate (PGP). Sixth, phosphatidylglycerophosphatase and protein-tyrosine phosphatase dephosphorylates PGP to form phosphatidylglycerol (PG). Last, cardiolipin synthase catalyzes the synthesis of cardiolipin by transferring a phosphatidyl group from a second CDP-diacylglycerol to PG.

## Proteins
Probable glycerol-3-phosphate dehydrogenase 2 (gpdh-2, P34517); Probable cardiolipin synthase (CMP-forming) (crls-1, O01916); Uncharacterized protein (F13D11.3, Q19388); CDP-diacylglycerol--glycerol-3-phosphate 3-phosphatidyltransferase (pgs-1, Q9BL79); Phosphatidate cytidylyltransferase (cdgs-1, P53439); Putative 1-acyl-sn-glycerol-3-phosphate acyltransferase acl-1 (acl-1, Q93841); Probable glycerol-3-phosphate acyltransferase, mitochondrial (acl-6, Q22949)

## Metabolites
CDP-DG(16:0/18:0); CDP-DG(18:1(9Z)/18:3(6Z,9Z,12Z)); CL(16:0/18:0/18:1(9Z)/18:3(6Z,9Z,12Z)); Coenzyme A; Cytidine monophosphate; Cytidine triphosphate; Dihydroxyacetone phosphate; Glycerol 3-phosphate; Hydrogen Ion; LPA(16:0/0:0); NAD; NADH; PA(16:0/18:0); PG(16:0/18:0); PGP(16:0/18:0); Palmityl-CoA; Phosphate; Pyrophosphate; Stearoyl-CoA; Water

## Reactions and transport
1. NADH + Dihydroxyacetone phosphate + Hydrogen Ion => NAD + Glycerol 3-phosphate; catalysed by Glycerol-3-phosphate dehydrogenase [NAD(+)], cytoplasmic (gpdh-2)
2. Palmityl-CoA + Glycerol 3-phosphate => Coenzyme A + LPA(16:0/0:0); catalysed by Probable glycerol-3-phosphate acyltransferase, mitochondrial (acl-6)
3. Stearoyl-CoA + LPA(16:0/0:0) => Coenzyme A + PA(16:0/18:0); catalysed by Putative 1-acyl-sn-glycerol-3-phosphate acyltransferase acl-1 (acl-1)
4. Transport: PA(16:0/18:0) [Mitochondrial Outer Membrane] => PA(16:0/18:0) [Mitochondrial Inner Membrane]
5. Cytidine triphosphate + PA(16:0/18:0) => CDP-DG(16:0/18:0) + Pyrophosphate; catalysed by Phosphatidate cytidylyltransferase (cdgs-1); EC 2.7.7.41
6. CDP-DG(16:0/18:0) + Glycerol 3-phosphate => Cytidine monophosphate + PGP(16:0/18:0); catalysed by CDP-diacylglycerol--glycerol-3-phosphate 3-phosphatidyltransferase (pgs-1); EC 2.7.8.5
7. Water + PGP(16:0/18:0) => PG(16:0/18:0) + Phosphate; catalysed by Uncharacterized protein (F13D11.3)
8. CDP-DG(18:1(9Z)/18:3(6Z,9Z,12Z)) + PG(16:0/18:0) => Cytidine monophosphate + CL(16:0/18:0/18:1(9Z)/18:3(6Z,9Z,12Z)); catalysed by Probable cardiolipin synthase (CMP-forming) (crls-1)

## Linked pathways
Glycolysis via Dihydroxyacetone phosphate